Nucleotide metabolism - Pyrofollis japonicus
KEGG pathway pare01232
Organism: Pyrofollis japonicus (Prokaryotes > Archaea > Thermoproteota > Pyrofollis)
Genes are placed on KEGG's reference pathway by orthology. The organism may not use every step.
Class: Pathway map

## Pyrimidine ribonucleotide biosynthesis, UMP => UDP/UTP,CDP/CTP (module M00052, complete in this genome)
Step 1: UMP <=> UDP. ATP + UMP <=> ADP + UDP (R00158, EC 2.7.4.22). Catalysed by uridylate kinase: pyrH (PYJP_02390).
Step 2: UDP <=> UTP. ATP + UDP <=> ADP + UTP (R00156, EC 2.7.4.6). Catalysed by nucleoside-diphosphate kinase: ndk (PYJP_18540).
Step 3: UTP => CTP. ATP + UTP + Ammonia <=> ADP + Orthophosphate + CTP (R00571, EC 6.3.4.2). Catalysed by CTP synthase: PYJP_15850. Alternatively: ATP + UTP + L-Glutamine + H2O <=> ADP + Orthophosphate + CTP + L-Glutamate (R00573, EC 6.3.4.2). Catalysed by CTP synthase: PYJP_15850.
Step 4: CTP <=> CDP. ATP + CDP <=> ADP + CTP (R00570, EC 2.7.4.6). Catalysed by nucleoside-diphosphate kinase: ndk.

## Deoxyribonucleotide biosynthesis, ADP/GDP/CDP/UDP => dATP/dGTP/dCTP/dUTP (module M00053, partly present)
Step 1: ADP => dADP. dADP + Thioredoxin disulfide + H2O <=> Thioredoxin + ADP (R02017, EC 1.17.4.1). Catalysed by ribonucleoside-diphosphate reductase alpha chain: PYJP_04510.
Step 2: dADP <=> dATP. ATP + dADP <=> ADP + dATP (R01137, EC 2.7.4.6). Catalysed by nucleoside-diphosphate kinase: ndk.
Step 3: New starting compound: GDP => dGDP. dGDP + Thioredoxin disulfide + H2O <=> GDP + Thioredoxin (R02019, EC 1.17.4.1). Catalysed by ribonucleoside-diphosphate reductase alpha chain: PYJP_04510.
Step 4: dGDP <=> dGTP. ATP + dGDP <=> ADP + dGTP (R01857, EC 2.7.4.6). Catalysed by nucleoside-diphosphate kinase: ndk.
Step 5: New starting compound: CDP => dCDP. dCDP + Thioredoxin disulfide + H2O <=> Thioredoxin + CDP (R02024, EC 1.17.4.1). Catalysed by ribonucleoside-diphosphate reductase alpha chain: PYJP_04510.
Step 6: dCDP <=> dCTP. ATP + dCDP <=> ADP + dCTP (R02326, EC 2.7.4.6). Catalysed by nucleoside-diphosphate kinase: ndk.
Step 7: New starting compound: UDP <=> dUDP. dUDP + Thioredoxin disulfide + H2O <=> Thioredoxin + UDP (R02018, EC 1.17.4.1). Catalysed by ribonucleoside-diphosphate reductase alpha chain: PYJP_04510.
Step 8: dUDP <=> dUTP. ATP + dUDP <=> ADP + dUTP (R02331, EC 2.7.4.6). Catalysed by nucleoside-diphosphate kinase: ndk.

## Pyrimidine deoxyribonucleotide biosynthesis, UDP => dTTP (module M00938, partly present)
Step 1: UDP <=> dUDP. Reaction R02018 (PYJP_04510), as in step 7 of module M00053.
Step 2: dUDP <=> dUTP. Reaction R02331 (ndk), as in step 8 of module M00053.
Step 3: dUTP => dUMP. dUTP + H2O <=> dUMP + Diphosphate (R02100, EC 3.6.1.23). Catalysed by dUTP diphosphatase: PYJP_04470.
Step 4: dUMP => dTMP. 5,10-Methylenetetrahydrofolate + dUMP + NADPH + H+ <=> Tetrahydrofolate + dTMP + NADP+ (R06613, EC 2.1.1.148). Catalysed by thymidylate synthase (FAD): PYJP_04520.
Step 5: dTMP => dTDP. ATP + dTMP <=> ADP + dTDP (R02094, EC 2.7.4.9). Catalysed by dTMP kinase: PYJP_20230.
Step 6: dTDP <=> dTTP. ATP + dTDP <=> ADP + dTTP (R02093, EC 2.7.4.6). Catalysed by nucleoside-diphosphate kinase: ndk.

## Guanine ribonucleotide biosynthesis, IMP => GDP,GTP (module M00050, partly present)
Step 1: IMP => Xanthosine 5'-phosphate. IMP + NAD+ + H2O <=> Xanthosine 5'-phosphate + NADH + H+ (R01130, EC 1.1.1.205). Catalysed by IMP dehydrogenase: guaB (PYJP_20170).
Step 2: Xanthosine 5'-phosphate => GMP. ATP + Xanthosine 5'-phosphate + Ammonia <=> AMP + Diphosphate + GMP (R01230, EC 6.3.5.2). Catalysed by GMP synthase (glutamine-hydrolysing): guaA (PYJP_02880). Alternatively: ATP + Xanthosine 5'-phosphate + L-Glutamine + H2O <=> AMP + Diphosphate + GMP + L-Glutamate (R01231, EC 6.3.5.2). Catalysed by GMP synthase (glutamine-hydrolysing): guaA.
Step 3: GMP <=> GDP. Reaction R00332. No gene is listed for this step.
Step 4: GDP <=> GTP. ATP + GDP <=> ADP + GTP (R00330, EC 2.7.4.6). Catalysed by nucleoside-diphosphate kinase: ndk.

## Adenine ribonucleotide biosynthesis, IMP => ADP,ATP (module M00049, partly present)
Step 1: IMP => N6-(1,2-Dicarboxyethyl)-AMP. Reaction R01135. No gene is listed for this step.
Step 2: N6-(1,2-Dicarboxyethyl)-AMP => AMP. Reaction R01083. No gene is listed for this step.
Step 3: AMP <=> ADP. ATP + AMP <=> 2 ADP (R00127, EC 2.7.4.3). Catalysed by adenylate kinase: PYJP_08640; adenylate kinase: PYJP_19340.
Step 4: ADP <=> ATP. ATP + NDP <=> ADP + Nucleoside triphosphate (R00331, EC 2.7.4.6). Catalysed by nucleoside-diphosphate kinase: ndk.

## Further reactions
- IMP => Inosine. IMP + H2O <=> Inosine + Orthophosphate (R01126, EC 3.1.3.5). Catalysed by 5'/3'-nucleotidase: surE (PYJP_13550).
- AMP => Adenosine. AMP + H2O <=> Adenosine + Orthophosphate (R00183, EC 3.1.3.5). Catalysed by 5'/3'-nucleotidase: surE.
- GMP => Guanosine. GMP + H2O <=> Guanosine + Orthophosphate (R01227, EC 3.1.3.5). Catalysed by 5'/3'-nucleotidase: surE.
- Guanosine <=> Guanine. Guanosine + Orthophosphate <=> Guanine + alpha-D-Ribose 1-phosphate (R02147, EC 2.4.2.15). Catalysed by guanosine phosphorylase: PYJP_13520.
- Adenine <=> AMP. AMP + Diphosphate <=> Adenine + 5-Phospho-alpha-D-ribose 1-diphosphate (R00190, EC 2.4.2.7). Catalysed by adenine phosphoribosyltransferase: PYJP_13160.
- AMP => Adenine. AMP + Orthophosphate <=> Adenine + D-Ribose 1,5-bisphosphate (R10836, EC 2.4.2.57). Catalysed by AMP phosphorylase: PYJP_20540.
- dGMP => Deoxyguanosine. dGMP + H2O <=> Deoxyguanosine + Orthophosphate (R01968, EC 3.1.3.5). Catalysed by 5'/3'-nucleotidase: surE.
- Uracil => UMP. UMP + Diphosphate <=> Uracil + 5-Phospho-alpha-D-ribose 1-diphosphate (R00966, EC 2.4.2.9). Catalysed by uracil phosphoribosyltransferase: upp (PYJP_02940).
- UMP => Uridine. UMP + H2O <=> Uridine + Orthophosphate (R00963, EC 3.1.3.5). Catalysed by 5'/3'-nucleotidase: surE.
- UMP => Uracil. UMP + Orthophosphate <=> Uracil + D-Ribose 1,5-bisphosphate (R10838, EC 2.4.2.57). Catalysed by AMP phosphorylase: PYJP_20540.
- Uridine <=> Uracil. Uridine + Orthophosphate <=> Uracil + alpha-D-Ribose 1-phosphate (R01876, EC 2.4.2.3). Catalysed by uridine phosphorylase: udp (PYJP_16020).
- CMP => Cytidine. CMP + H2O <=> Cytidine + Orthophosphate (R00511, EC 3.1.3.5). Catalysed by 5'/3'-nucleotidase: surE.
- CMP <=> CDP. ATP + CMP <=> ADP + CDP (R00512, EC 2.7.4.25). Catalysed by CMP/dCMP kinase: PYJP_08610.
- CMP => Cytosine. CMP + Orthophosphate <=> Cytosine + D-Ribose 1,5-bisphosphate (R10837, EC 2.4.2.57). Catalysed by AMP phosphorylase: PYJP_20540.
- Cytidine => Uridine. Cytidine + H2O <=> Uridine + Ammonia (R01878, EC 3.5.4.5). Catalysed by cytidine deaminase: cdd (PYJP_10810).
- dUMP => dUDP. ATP + dUMP <=> ADP + dUDP (R02098, EC 2.7.4.9). Catalysed by dTMP kinase: PYJP_20230.
- dUMP => Deoxyuridine. dUMP + H2O <=> Deoxyuridine + Orthophosphate (R02102, EC 3.1.3.5). Catalysed by 5'/3'-nucleotidase: surE.
- dCMP => Deoxycytidine. dCMP + H2O <=> Deoxycytidine + Orthophosphate (R01664, EC 3.1.3.5). Catalysed by 5'/3'-nucleotidase: surE.
- dCMP <=> dCDP. ATP + dCMP <=> ADP + dCDP (R01665, EC 2.7.4.25). Catalysed by CMP/dCMP kinase: PYJP_08610.
- Deoxycytidine => Deoxyuridine. Deoxycytidine + H2O <=> Deoxyuridine + Ammonia (R02485, EC 3.5.4.5). Catalysed by cytidine deaminase: cdd.
- dCTP => dUTP. dCTP + H2O <=> dUTP + Ammonia (R02325, EC 3.5.4.13). Catalysed by dCTP deaminase: dcd (PYJP_04900).
- dTMP => Thymidine. dTMP + H2O <=> Thymidine + Orthophosphate (R01569, EC 3.1.3.5). Catalysed by 5'/3'-nucleotidase: surE.
- Xanthosine 5'-phosphate => Xanthosine. Xanthosine 5'-phosphate + H2O <=> Xanthosine + Orthophosphate (R02719, EC 3.1.3.5). Catalysed by 5'/3'-nucleotidase: surE.
- ATP => ADP. ATP + H2O <=> ADP + Orthophosphate (R00086, EC 3.6.1.15). Catalysed by nucleoside-triphosphatase: PYJP_03820.
- XTP => Xanthosine 5'-phosphate. XTP + H2O <=> Xanthosine 5'-phosphate + Diphosphate (R02720, EC 3.6.1.66). Catalysed by XTP/dITP diphosphohydrolase: PYJP_19820.
- dIDP <=> dITP. ATP + dIDP <=> ADP + dITP (R03530, EC 2.7.4.6). Catalysed by nucleoside-diphosphate kinase: ndk.
- dITP => 2'-Deoxyinosine 5'-phosphate. dITP + H2O <=> 2'-Deoxyinosine 5'-phosphate + Diphosphate (R03531, EC 3.6.1.66). Catalysed by XTP/dITP diphosphohydrolase: PYJP_19820.
- 2'-Deoxyinosine 5'-phosphate => Deoxyinosine. 2'-Deoxyinosine 5'-phosphate + H2O <=> Deoxyinosine + Orthophosphate (R12958, EC 3.1.3.5). Catalysed by 5'/3'-nucleotidase: surE.
- XTP => XDP. XTP + H2O <=> XDP + Orthophosphate (R12589, EC 3.6.1.73). Catalysed by inosine/xanthosine triphosphatase: yjjX (PYJP_19520).
- ITP => IDP. ITP + H2O <=> IDP + Orthophosphate (R00719, EC 3.6.1.73). Catalysed by inosine/xanthosine triphosphatase: yjjX.
- IDP <=> ITP. ATP + IDP <=> ADP + ITP (R00722, EC 2.7.4.6). Catalysed by nucleoside-diphosphate kinase: ndk.
- dAMP <=> dADP. ATP + dAMP <=> ADP + dADP (R01547, EC 2.7.4.3). Catalysed by adenylate kinase: PYJP_08640; adenylate kinase: PYJP_19340.
- dAMP => Deoxyadenosine. dAMP + H2O <=> Deoxyadenosine + Orthophosphate (R02088, EC 3.1.3.5). Catalysed by 5'/3'-nucleotidase: surE.

## Modules complete in this genome
- Pyrimidine ribonucleotide biosynthesis, UMP => UDP/UTP,CDP/CTP (M00052)
